Cardiolipin Biosynthesis CL(16:0/17:0/21:0/i-24:0) (SMP0223868)

Organism: Homo sapiens
Category: Metabolite Pathway / Metabolic

Description:
Cardiolipin (CL) is an important component of the inner mitochondrial membrane where it constitutes about 20% of the total lipid composition. It is essential for the optimal function of numerous enzymes that are involved in mitochondrial energy metabolism (Wikipedia). Cardiolipin biosynthesis occurs mainly in the mitochondria, but there also exists an alternative synthesis route for CDP-diacylglycerol that takes place in the endoplasmic reticulum. This second route may supplement this pathway. All membrane-localized enzymes are coloured dark green in the image. First, dihydroxyacetone phosphate (or glycerone phosphate) from glycolysis is used by the cytosolic enzyme glycerol-3-phosphate dehydrogenase [NAD(+)] to synthesize sn-glycerol 3-phosphate. Second, the mitochondrial outer membrane enzyme glycerol-3-phosphate acyltransferase esterifies an acyl-group to the sn-1 position of sn-glycerol 3-phosphate to form 1-acyl-sn-glycerol 3-phosphate (lysophosphatidic acid or LPA). Third, the enzyme 1-acyl-sn-glycerol-3-phosphate acyltransferase converts LPA into phosphatidic acid (PA or 1,2-diacyl-sn-glycerol 3-phosphate) by esterifying an acyl-group to the sn-2 position of the glycerol backbone. PA is then transferred to the inner mitochondrial membrane to continue cardiolipin synthesis. Fourth, magnesium-dependent phosphatidate cytidylyltransferase catalyzes the conversion of PA into CDP-diacylglycerol. Fifth, CDP-diacylglycerol--glycerol-3-phosphate 3-phosphatidyltransferase synthesizes phosphatidylglycerophosphate (PGP). Sixth, phosphatidylglycerophosphatase and protein-tyrosine phosphatase dephosphorylates PGP to form phosphatidylglycerol (PG). Last, cardiolipin synthase catalyzes the synthesis of cardiolipin by transferring a phosphatidyl group from a second CDP-diacylglycerol to PG. It requires a divalent metal cation cofactor.

References:
PMID 16678169, PMID 21173190, PMID 22409430, PMID 18238778, PMID 24549054, PMID 7772607, PMID 14702039, PMID 17974005